One subsystem of AGORA2 Bacillus subtilis subsp spizizenii DV1 B 1, a genome-scale metabolic model of Bacillus subtilis subsp spizizenii DV1 B 1, version 2.01: 6 reactions and 9 genes.

1. b-galactosidase, EC 3.2.1.23
   H2O + Lactose => D-Galactose + D-glucose  (cytosol)
   Genes: GYQ_RS0103885 or GYQ_RS0117380

2. Galactokinase, EC 2.7.1.6
   ATP + D-Galactose => ADP + D-galactopyranose 1-phosphate + H+  (cytosol)
   Genes: GYQ_RS0119425

3. Galactose-1-Phosphate Uridylyltransferase, EC 2.7.7.10, 2.7.7.64
   D-galactopyranose 1-phosphate + H+ + UTP <=> Diphosphate + UDP-D-galactose(2-)  (cytosol)
   Genes: GYQ_RS0119420

4. UDPglucose 4-Epimerase, EC 5.1.3.2
   UDPglucose <=> UDP-D-galactose(2-)  (cytosol)
   Genes: GYQ_RS0105345 or GYQ_RS0118580 or GYQ_RS0119890

5. UDPglucose-Hexose-1-Phosphate Uridylyltransferase, EC 2.7.7.12
   D-galactopyranose 1-phosphate + UDPglucose <=> D-Glucose 1-phosphate + UDP-D-galactose(2-)  (cytosol)

6. UTP-Glucose-1-Phosphate Uridylyltransferase, EC 2.7.7.9
   D-Glucose 1-phosphate + H+ + UTP <=> Diphosphate + UDPglucose  (cytosol)
   Genes: GYQ_RS0109925 or GYQ_RS0118095

Genes: GYQ_RS0119425, GYQ_RS0119420, GYQ_RS0109925, GYQ_RS0118095, GYQ_RS0103885, GYQ_RS0117380, GYQ_RS0105345, GYQ_RS0118580, GYQ_RS0119890

Subsystem: Galactose metabolism